Rpom_02 (C-CoMP-STC/rpom-fba): benzoyl-CoA degradation I (aerobic)
Organism: an organism or community that the file does not name
3 reactions.
The model file names no subsystems; reactions are grouped by the subsystem or pathway that their identifiers have in BiGG, VMH, KEGG or MetaCyc, so a group may be only a fragment of its pathway.

reaction | equation | compartment | EC | gene rule | PMID
RXN-2425 | (3S)-hydroxyadipyl-CoA ⇌ trans-2,3-dehydroadipyl-coA + H2O | cytosol | 4.2.1.17 | - | -
(S)-3-hydroxyacyl-CoA:NAD+ oxidoreductase | (3S)-hydroxyadipyl-CoA + NAD+ ⇌ 3-oxoadipyl-CoA + NADH + H+ | cytosol | 1.1.1.35 | - | -
Succinyl-CoA:acetyl-CoA C-acyltransferase | 3-oxoadipyl-CoA + coenzyme A → acetyl-CoA + succinyl-CoA | cytosol | 2.3.1.174 | - | -